One subsystem of Arabidopsis (sysbiolux/ISB705MetabolicNetworkModeling), a genome-scale metabolic model of Arabidopsis thaliana: 9 reactions and 11 genes.
The model file names no subsystems; reactions are grouped by the subsystem or pathway that their identifiers have in BiGG, VMH, KEGG or MetaCyc, so a group may be only a fragment of its pathway.

- NAD+ + Cortisol => H+ + NADH + Cortisone in the cytoplasm. Cortisol:NAD+ 11-oxidoreductase, encoded by HSD2 [AT3G47350].
- NADP+ + Cortisol => H+ + NADPH + Cortisone in the cytoplasm. Cortisol:NADP+ 11-oxidoreductase, encoded by HSD2 [AT3G47350].
- H+ + Oxygen + NADPH + 3beta-Hydroxyandrost-5-en-17-one => H2O + NADP+ + 16alpha-Hydroxydehydroepiandrosterone in the cytoplasm. 8-[(1R,2R)-3-oxo-2-{(Z)-pent-2-enyl}cyclopentyl]octanoate:NADP+, encoded by PDS3 [AT4G14210].
- H+ + NADPH + Adrenosterone => NADP+ + 11beta-Hydroxyandrost-4-ene-3,17-dione in the cytoplasm. 11beta-Hydroxyandrost-4-ene-3,17-dione:NADP+ 11-oxidoreductase, encoded by HSD2 [AT3G47350].
- S-Adenosyl-L-methionine + 2-Hydroxyestradiol-17beta => S-Adenosyl-L-homocysteine + 2-Methoxyestradiol-17beta in the cytoplasm. 11beta-Hydroxyandrost-4-ene-3,17-dione:NADP+ 11-oxidoreductase, encoded by AT1G50000 or PRMT1A [AT2G19670] or DIM1A [AT2G47420] or AT3G13180 or PRMT6 [AT3G20020] or AT3G27180 or PRMT7 [AT4G16570] or PRMT11 [AT4G29510] or AT5G57300.
- H+ + Oxygen + NADPH + 19-Oxoandrost-4-ene-3,17-dione => H2O + Formate + NADP+ + Estrone in the cytoplasm. Aromatase, no gene assigned.
- 19-Oxotestosterone => Formate + Estradiol-17beta in the cytoplasm. Aromatase, no gene assigned.
- H+ + NADPH + 11-Dehydrocorticosterone => NADP+ + Corticosterone in the cytoplasm. Corticosterone:NADP+ 11-oxidoreductase, encoded by HSD2 [AT3G47350].
- NAD+ + Corticosterone => H+ + NADH + 11-Dehydrocorticosterone in the cytoplasm. Corticosterone:NAD+ 11-oxidoreductase, encoded by HSD2 [AT3G47350].

Subsystem: Steroid hormone biosynthesis